Glycolysis / Gluconeogenesis in an organism or community that the file does not name
Subsystem of SRR9206015.asm1 (Gibbons-Lab/2021_microbiome_course_data), a genome-scale metabolic model of an organism or community that the file does not name. It holds 30 reactions and 56 genes.
The model file names no subsystems; reactions are grouped by the subsystem or pathway that their identifiers have in BiGG, VMH, KEGG or MetaCyc, so a group may be only a fragment of its pathway.

reaction | equation | compartment | EC | gene rule | PMID
ALCD2y: Alcohol dehydrogenase (ethanol, NADP) | Ethanol + NADP+ <-> Acetaldehyde + H+ + NADPH | cytosol | 1.1.1.1, 1.1.1.184, 1.1.1.2, 1.1.1.21, 1.1.1.71 | k141_3416_5 | -
ENO: Enolase | D-Glycerate 2-phosphate <-> H2O + Phosphoenolpyruvate | cytosol | 4.2.1.11 | k141_369_38 | -
PYK: Pyruvate kinase | ADP + H+ + Phosphoenolpyruvate -> ATP + Pyruvate | cytosol | 2.7.1.40 | k141_1809_1 or k141_2249_25 or k141_2915_13 | -
LDH_L: L-lactate dehydrogenase | L-Lactate + NAD+ <-> H+ + NADH + Pyruvate | cytosol | 1.1.1.27 | k141_3590_33 | -
PDH: Pyruvate dehydrogenase | CoA + NAD+ + Pyruvate -> Acetyl-CoA + CO2 + NADH | cytosol | 1.2.1.51, 1.2.4.1, 1.8.1.4, 2.3.1.12 | k141_2411_54 or k141_382_21 or (k141_2411_54 and k141_382_21) or (k141_2411_54 and k141_382_22) or (k141_2411_54 and k141_382_21 and k141_382_22) or (k141_3309_82 and k141_382_21 and k141_382_22) or (k141_382_19 and k141_382_21 and k141_382_22) | -
POR_syn: Pyruvate-ferredoxin oxidoreductase | CoA + 2 Oxidized ferredoxin + Pyruvate -> Acetyl-CoA + CO2 + 2 Reduced ferredoxin + H+ | cytosol | 1.2.7.1, 1.2.7.11 | k141_2294_4 or (k141_2294_4 and k141_382_33 and k141_382_34 and k141_382_36) | -
G1PP: Glucose-1-phosphatase | D-Glucose 1-phosphate + H2O -> D-Glucose + Phosphate | cytosol | 3.1.3.10 | k141_2249_16 or k141_3650_249 | -
GALM1: Aldose 1-epimerase (glucose) | D-Glucose (glc__bD_c) <-> D-Glucose (glc__D_c) | cytosol | - | k141_382_64 | -
GalMr_2 | Alpha D-glucose <-> D-Glucose | cytosol | - | k141_2294_20 | -
HEX1: Hexokinase (D-glucose:ATP) | ATP + D-Glucose -> ADP + D-Glucose 6-phosphate + H+ | cytosol | 2.7.1.1, 2.7.1.2 | k141_1007_16 or k141_114_1 or k141_2043_2 or k141_2357_3 or k141_2932_2 or k141_3488_31 | -
G6PP: Glucose-6-phosphate phosphatase | D-Glucose 6-phosphate + H2O -> D-Glucose + Phosphate | cytosol | 3.1.3.58, 3.1.3.9 | k141_2357_3 or k141_2722_26 | -
PGI: Glucose-6-phosphate isomerase | D-Glucose 6-phosphate <-> D-Fructose 6-phosphate | cytosol | 5.3.1.9 | k141_3540_75 | -
F6PA: Fructose 6-phosphate aldolase | D-Fructose 6-phosphate <-> Dihydroxyacetone + Glyceraldehyde 3-phosphate | cytosol | 4.1.2 | k141_2820_52 | -
FBA: Fructose-bisphosphate aldolase | D-Fructose 1,6-bisphosphate <-> Dihydroxyacetone phosphate + Glyceraldehyde 3-phosphate | cytosol | 4.1.2.13 | k141_2135_85 or k141_3597_11 | -
TPI: Triose-phosphate isomerase | Dihydroxyacetone phosphate <-> Glyceraldehyde 3-phosphate | cytosol | 5.3.1.1 | k141_2820_21 or k141_3590_17 | -
GAPD: Glyceraldehyde-3-phosphate dehydrogenase | Glyceraldehyde 3-phosphate + NAD+ + Phosphate <-> 3-Phospho-D-glyceroyl phosphate + H+ + NADH | cytosol | 1.2.1.12, 1.2.1.59 | k141_1082_34 | -
PGK: Phosphoglycerate kinase | 3-Phospho-D-glycerate + ATP <-> 3-Phospho-D-glyceroyl phosphate + ADP | cytosol | 2.7.2.3 | k141_2820_21 or k141_3782_1 | -
G6PI3: Glucose 6 phosphate isomerase | Beta D glucose 6 phosphate <-> D-Fructose 6-phosphate | cytosol | 5.3.1.9 | k141_3540_75 | -
PFK: Phosphofructokinase | ATP + D-Fructose 6-phosphate -> ADP + D-Fructose 1,6-bisphosphate + H+ | cytosol | 2.7.1.11 | k141_2135_81 or k141_2249_23 or k141_2456_43 or k141_2639_1 or k141_382_17 or (k141_2135_81 and k141_2639_1) | -
FBP: Fructose-bisphosphatase | D-Fructose 1,6-bisphosphate + H2O -> D-Fructose 6-phosphate + Phosphate | cytosol | 3.1.3.11 | k141_2249_16 or k141_2885_42 or k141_3650_5 | -
PGI1c: Glucose-6-phosphateisomerase,glycosome | Alpha-D-glucose 6 phosphate <-> D-Fructose 6-phosphate | cytosol | - | k141_3540_75 | -
G1PPpp: Glucose-1-phosphatase | D-Glucose 1-phosphate + H2O -> D-Glucose + Phosphate | periplasm | 3.1.3.10 | k141_2667_62 | -
GCCc: Glycine-cleavage complex | Dihydrolipolprotein H2S2X + NAD+ -> H+ + Lipoylprotein S2X + NADH | cytosol | 1.8.1.4 | k141_2411_54 or k141_3309_82 or (k141_1007_36 and k141_2411_54 and k141_3650_85) | -
GLGC: Glucose-1-phosphate adenylyltransferase | ATP + D-Glucose 1-phosphate + H+ -> ADPglucose + Diphosphate | cytosol | 2.7.7.27 | k141_2806_11 or k141_2820_55 or k141_2913_27 | -
GLUKA_1: Glucokinase/hexokinase (glc-A) | ATP + Alpha D-glucose -> ADP + Alpha-D-glucose 6 phosphate + H+ | cytosol | - | k141_3488_31 | -
PGCM: Phosphoglucomutase | D-Glucose 1-phosphate <-> Alpha-D-glucose 6 phosphate | cytosol | 5.4.2.2, 5.4.2.5 | k141_3462_3 | -
PEPCK_re: Phosphoenolpyruvate carboxykinase (GTP) | GTP + Oxaloacetate -> CO2 + GDP + Phosphoenolpyruvate | cytosol | 4.1.1.32 | k141_2885_29 | -
PGM: Phosphoglycerate mutase | D-Glycerate 2-phosphate <-> 3-Phospho-D-glycerate | cytosol | 5.4.2.1, 5.4.2.11, 5.4.2.12 | k141_2135_23 or k141_2135_84 or k141_2820_50 or k141_3574_145 | -
GLBRAN2: 1,4-alpha-glucan branching enzyme (glycogen -> bglycogen) | Glycogen C6H10O5 -> Branching glycogen | cytosol | 2.4.1.18 | k141_3946_1 or k141_4179_95 | -
GLDBRAN2: Glycogen debranching enzyme (bglycogen -> glycogen) | Branching glycogen -> Glycogen C6H10O5 | cytosol | 2.4.1.18 | k141_3206_64 | -